# DNA replication - Yersinia pestis Angola
KEGG pathway ypg03030
Organism: Yersinia pestis Angola (Prokaryotes > Bacteria > Enterobacteria > Yersinia)
Genes are placed on KEGG's reference pathway by orthology. The organism may not use every step.
Class: Genetic Information Processing > Replication and repair

## Genes
- holE (YpAngola_A1625): DNA polymerase III, theta subunit [K02345; EC 2.7.7.7]
- dnaQ (YpAngola_A2682): DNA polymerase III, epsilon subunit [K02342; EC 2.7.7.7]
- dnaE (YpAngola_0106): DNA polymerase III, alpha subunit [K02337; EC 2.7.7.7]
- dnaE (YpAngola_A3420): DNA polymerase III, alpha subunit [K02337; EC 2.7.7.7]
- dnaX (YpAngola_A2889): DNA polymerase III, subunits gamma and tau [K02343; EC 2.7.7.7]
- holB (YpAngola_A3492): DNA polymerase III, delta' subunit [K02341; EC 2.7.7.7]
- holA (YpAngola_A1844): DNA polymerase III, delta subunit [K02340; EC 2.7.7.7]
- holD (YpAngola_A0839): DNA polymerase III, psi subunit [K02344; EC 2.7.7.7]
- holC (YpAngola_A4046): DNA polymerase III, chi subunit [K02339; EC 2.7.7.7]
- dnaN (YpAngola_A4176): DNA polymerase III, beta subunit [K02338; EC 2.7.7.7]
- dnaB1 (YpAngola_A0755): replicative DNA helicase [K02314; EC 5.6.2.3]
- dnaG (YpAngola_A0302): DNA primase [K02316; EC 2.7.7.101]
- ssb (YpAngola_A0749): single-strand binding protein [K03111]
- rnhA (YpAngola_A2683): RNase H [K03469; EC 3.1.26.4]
- rnhB (YpAngola_A3421): ribonuclease HII [K03470; EC 3.1.26.4]
- polA (YpAngola_A0023): DNA polymerase I [K02335; EC 2.7.7.7]
- ligA2 (YpAngola_A0046): DNA ligase, NAD-dependent [K01972; EC 6.5.1.2]
- ligA1 (YpAngola_A2744): DNA ligase, NAD-dependent [K01972; EC 6.5.1.2]
